Aminobenzoate degradation - Nostoc sp. PCC 7107
KEGG pathway nos00627
Organism: Nostoc sp. PCC 7107 (Prokaryotes > Bacteria > Cyanobacteriota > Nostoc)
The steps and any description are KEGG's general ones. This genome's genes are matched to them by orthology.
Class: Metabolism > Xenobiotics biodegradation and metabolism

Reactions
  Benzoyl phosphate => Benzoate. Benzoyl phosphate + H2O <=> Benzoate + Orthophosphate (R01421, EC 3.6.1.7). Catalysed by acylphosphatase: Nos7107_5059.
  4-Hydroxyphenylglyoxylate => 4-Hydroxybenzaldehyde. 4-Hydroxyphenylglyoxylate <=> 4-Hydroxybenzaldehyde + CO2 (R02672, EC 4.1.1.7). Catalysed by benzoylformate decarboxylase: Nos7107_3343.
  alpha-Oxo-benzeneacetic acid => Benzaldehyde. alpha-Oxo-benzeneacetic acid <=> Benzaldehyde + CO2 (R01764, EC 4.1.1.7). Catalysed by benzoylformate decarboxylase: Nos7107_3343.
  Phenol => 4-Hydroxybenzoate. 4-Hydroxybenzoate <=> Phenol + CO2 (R01238, EC 4.1.1.61). Catalysed by flavin prenyltransferase: Nos7107_1652.
  Benzamide => Benzoate. Benzamide + H2O <=> Benzoate + Ammonia (R05590, EC 3.5.1.4). Catalysed by amidase: Nos7107_0886.
